Vitamin B12 metabolism in Anaerostipes hadrus DSM 3319
Subsystem of AGORA 1.03 Anaerostipes hadrus DSM 3319, a genome-scale metabolic model of Anaerostipes hadrus DSM 3319. It holds 11 reactions and 3 genes.

reaction | equation | compartment | EC | gene rule | PMID
CBIAT: Cobinamide adenyltransferase | ATP + Cobinamide + H+ <-> Adenosyl cobinamide + triphosphate(5-) | cytosol | 2.5.1.17 | g.32259.CDS.2636 | -
ADOCBIK2: Adenosyl cobinamide kinase (GTP) | Adenosyl cobinamide + GTP -> Adenosyl cobinamide phosphate + GDP + H+ | cytosol | - | - | -
ACBIPGT: Adenosyl cobinamide phosphate guanyltransferase | Adenosyl cobinamide phosphate + GTP + H+ -> Adenosine-GDP-cobinamide + Diphosphate | cytosol | 2.7.7.62 | - | -
ADOCBLS: Adenosylcobalamin 5-phosphate synthase | Adenosine-GDP-cobinamide + N1-(alpha-D-ribosyl)-5,6-dimethylbenzimidazole -> Adenosylcobalamin + GMP + H+ | cytosol | 2.7.8.26 | - | -
CBLAT: cob(I)alamin adenosyltransferase | ATP + Cob(I)alamin + H+ <-> Adenosylcobalamin + triphosphate(5-) | cytosol | 2.5.1.17 | g.32259.CDS.2636 | -
CYRDAAT: cob(I)yrinic acid a,c-diamide adenosyltransferase | ATP + Cob(I)yrinate a,c diamide + H+ -> Adenosyl cobyrinate diamide + triphosphate(5-) | cytosol | 2.5.1.17 | g.32259.CDS.2636 | -
RZ5PP: alpha-ribazole 5-phosphate phosphatase | N1-(5-Phospho-alpha-D-ribosyl)-5,6-dimethylbenzimidazole + H2O -> phosphate + N1-(alpha-D-ribosyl)-5,6-dimethylbenzimidazole | cytosol | 3.1.3.73 | - | -
THRPD: threonine-phosphate decarboxylase | H+ + L-Threonine O-3-phosphate -> D-1-Aminopropan-2-ol O-phosphate + CO2 | cytosol | - | g.32259.CDS.2275 | -
UPP3MT: uroporphyrinogen methyltransferase | 2 S-Adenosyl-L-methionine + Uroporphyrinogen III -> 2 S-Adenosyl-L-homocysteine + dihydrosirohydrochlorin + H+ | cytosol | 2.1.1.107 | g.32259.CDS.921 | -
SHCHD2: sirohydrochlorin dehydrogenase (NAD) | dihydrosirohydrochlorin + NAD+ -> H+ + NADH + sirohydrochlorin | cytosol | 1.3.1.76 | g.32259.CDS.921 or g.32259.CDS.921 | -
SHCHF: sirohydrochlorin ferrochelatase | Fe2+ + sirohydrochlorin -> 3 H+ + Siroheme | cytosol | 4.99.1.4 | g.32259.CDS.921 | -

Genes: g.32259.CDS.2636, g.32259.CDS.921, g.32259.CDS.2275